434924.5 (emmamglass/PATHGENN): Chlorocyclohexane and chlorobenzene degradation
Organism: Coxiella burnetii CbuK_Q154
9 reactions and 3 genes.
The model file names no subsystems; reactions are grouped by the subsystem or pathway that their identifiers have in BiGG, VMH, KEGG or MetaCyc, so a group may be only a fragment of its pathway.
Gene identifiers with a prefix, such as cbc:CbuK_1085, appear to be sequence matches in KEGG and can belong to other species.

reaction | equation | compartment | EC | gene rule | PMID
rxn20040_c: 1,3,4,6-Tetrachloro-1,4-cyclohexadiene chlorohydrolase | 1,3,4,6-Tetrachloro-1,4-cyclohexadiene + H2O ⇌ H+ + Cl- + 2,4,5-Trichloro-2,5-cyclohexadiene-1-ol | cytosol | 3.8.1.5 | cbc:CbuK_1085 or dia:Dtpsy_1592 | -
rxn20041_c: LINB2-RXN | 2,4,5-Trichloro-2,5-cyclohexadiene-1-ol + H2O ⇌ 2,5-Dichloro-2,5-cyclohexadiene-1,4-diol + H+ + Cl- | cytosol | 3.8.1.5 | cbc:CbuK_1085 or dia:Dtpsy_1592 | -
rxn07484_c: beta-hexachlorocyclohexane halidohydrolase | beta-BHC + H2O ⇌ beta-2,3,4,5,6-Pentachlorocyclohexanol + H+ + Cl- | cytosol | 3.8.1.5 | cbc:CbuK_1085 or dia:Dtpsy_1592 | -
rxn07485_c: beta-2,3,4,5,6-Pentachlorocyclohexanol halidohydrolase | H2O + beta-2,3,4,5,6-Pentachlorocyclohexanol ⇌ beta-2,3,5,6-Tetrachloro-1,4-cyclohexanediol + H+ + Cl- | cytosol | 3.8.1.5 | cbc:CbuK_1085 or dia:Dtpsy_1592 | -
rxn38509_c: 4-carboxymethylenebut-2-en-4-olide lactonohydrolase | trans-4-Carboxymethylenebut-2-en-4-olide + H2O ⇌ Maleylacetate + H+ | cytosol | 3.1.1.45 | aba:Acid345_2787 | -
rxn38059_c: 4-Carboxymethylenebut-2-en-4-olide lactonohydrolase | 4-Carboxymethylenebut-2-en-4-olide + H2O ⇌ H+ + Maleylacetate | cytosol | 3.1.1.45 | aba:Acid345_2787 | -
rxn04650_c: 4-carboxymethylenebut-2-en-4-olide lactonohydrolase | 2,5-Dichloro-carboxymethylenebut-2-en-4-olide + H2O → 2,5-Dichloro-4-oxohex-2-enedioate + H+ | cytosol | 3.1.1.45 | aba:Acid345_2787 | -
rxn15998_c: 2,3,5-trichlorodienelactone lactonohydrolase | 2,3,5-Trichlorodienelactone + H2O → 2,3,5-Trichloromaleylacetate + H+ | cytosol | 3.1.1.45 | aba:Acid345_2787 | -
rxn03800_c: Protoanemonin lactonohydrolase | Protoanemonin + H2O ⇌ cis-Acetylacrylate + H+ | cytosol | 3.1.1.45 | aba:Acid345_2787 | -